One subsystem of AGORA2 Ruminococcus bicirculans ERR1022485, a genome-scale metabolic model of Ruminococcus bicirculans ERR1022485, version 2.01: 20 reactions and 10 genes.

reaction | equation | compartment | EC | gene rule | PMID
(R)-2,3-Dihydroxy-3-methylpentanoate:NADP+ oxidoreductase | (R)-2,3-Dihydroxy-3-methylpentanoate + NADP+ <=> (R)-3-Hydroxy-3-methyl-2-oxopentanoate + H+ + NADPH | cytosol | 1.1.1.86 | ERR1022485.contigs.RAST.CDS.321 | -
(S)-2-Aceto-2-hydroxybutanoate isomerase | (S)-2-Aceto-2-hydroxybutanoate <=> (R)-3-Hydroxy-3-methyl-2-oxopentanoate | cytosol | 1.1.1.86, 5.4.99.3 | ERR1022485.contigs.RAST.CDS.321 | -
dihydroxy-acid dehydratase (2,3-dihydroxy-3-methylbutanoate) | (R)-2,3-Dihydroxy-3-methylbutanoate => 3-methyl-2-oxobutanoate + H2O | cytosol | 4.2.1.9 | ERR1022485.contigs.RAST.CDS.2582 | -
3-methyl-2-oxobutanoate synthase | 3-Carboxy-3-hydroxy-4-methylpentanoate + CoA + H+ <=> 3-methyl-2-oxobutanoate + Acetyl-CoA + H2O | cytosol | 2.3.3.13, 4.1.3.12 | ERR1022485.contigs.RAST.CDS.2481 | -
Valine Transaminase | 2-Oxoglutarate + L-valine <=> 3-methyl-2-oxobutanoate + L-glutamate | cytosol | 2.6.1.42, 2.6.1.6 | ERR1022485.contigs.RAST.CDS.821 | -
Isoleucine Transaminase | 2-Oxoglutarate + L-isoleucine <=> 3-methyl-2-oxopentanoate + L-glutamate | cytosol | 2.6.1.42 | ERR1022485.contigs.RAST.CDS.821 | -
2-oxoisovalerate dehydrogenase (acylating; 3-methyl-2-oxopentanoate) | 3-methyl-2-oxopentanoate + CoA + NAD+ => 2-methylbutanoyl-CoA(4-) + CO2 + NADH | cytosol | 1.2.1.25 | - | -
Leucine Transaminase | 2-Oxoglutarate + L-leucine <=> 4-methyl-2-oxopentanoate + L-glutamate | cytosol | 2.6.1.42, 2.6.1.6, 2.6.1.67 | ERR1022485.contigs.RAST.CDS.821 | -
2-oxoisovalerate dehydrogenase (acylating; 4-methyl-2-oxopentaoate) | 4-methyl-2-oxopentanoate + CoA + NAD+ <=> CO2 + Isovaleryl-CoA + NADH | cytosol | 1.2.1.25 | - | -
Dihydroxy-acid dehydratase (2,3-dihydroxy-3-methylpentanoate) | (R)-2,3-Dihydroxy-3-methylpentanoate => 3-methyl-2-oxopentanoate + H2O | cytosol | 4.2.1.9 | ERR1022485.contigs.RAST.CDS.2582 | -
3-isopropylmalate dehydrogenase (EC 1.1.1.85) | 3-Carboxy-2-hydroxy-4-methylpentanoate + NAD+ <=> 3-Carboxy-4-methyl-2-oxopentanoate + H+ + NADH | cytosol | 1.1.1.85 | ERR1022485.contigs.RAST.CDS.1184 | -
2-Oxo-4-methyl-3-carboxypentanoate decarboxylation | 3-Carboxy-4-methyl-2-oxopentanoate + H+ => 4-methyl-2-oxopentanoate + CO2 | cytosol | 1.1.1.85 | - | -
3-isopropylmalate dehydratase | 3-Carboxy-2-hydroxy-4-methylpentanoate <=> 2-Isopropylmaleate + H2O | cytosol | 4.2.1.33 | ERR1022485.contigs.RAST.CDS.1186 or ERR1022485.contigs.RAST.CDS.1188 or (ERR1022485.contigs.RAST.CDS.1186 and ERR1022485.contigs.RAST.CDS.1188) | -
2-isopropylmalate hydratase | 2-Isopropylmaleate + H2O <=> 3-Carboxy-3-hydroxy-4-methylpentanoate | cytosol | 4.2.1.33 | ERR1022485.contigs.RAST.CDS.1186 or ERR1022485.contigs.RAST.CDS.1188 or (ERR1022485.contigs.RAST.CDS.1188 and ERR1022485.contigs.RAST.CDS.1186) | -
ketol-acid reductoisomerase (2,3-dihydroxy-3-methylbutanoate) | (R)-2,3-Dihydroxy-3-methylbutanoate + NADP+ <=> (S)-2-Acetolactate + H+ + NADPH | cytosol | 1.1.1.86 | ERR1022485.contigs.RAST.CDS.321 | -
2-Acetolactate pyruvate-lyase (carboxylating) | (S)-2-Acetolactate + Thiamine diphosphate <=> Hydroxy ethyl Thiamin diphosphate + Pyruvate | cytosol | 2.2.1.6 | ERR1022485.contigs.RAST.CDS.320 and (ERR1022485.contigs.RAST.CDS.319 or ERR1022485.contigs.RAST.CDS.1182) | -
(S)-2-Aceto-2-hydroxybutanoate pyruvate-lyase (carboxylating) | 2-Oxobutanoate + Hydroxy ethyl Thiamin diphosphate <=> (S)-2-Aceto-2-hydroxybutanoate + Thiamine diphosphate | cytosol | 2.2.1.6 | ERR1022485.contigs.RAST.CDS.320 and (ERR1022485.contigs.RAST.CDS.319 or ERR1022485.contigs.RAST.CDS.1182) | -
pyruvatethiamin diphosphate acetaldehydetransferase | H+ + Pyruvate + Thiamine diphosphate => CO2 + Hydroxy ethyl Thiamin diphosphate | cytosol | 2.2.1.6 | (ERR1022485.contigs.RAST.CDS.319 or ERR1022485.contigs.RAST.CDS.1182) and ERR1022485.contigs.RAST.CDS.320 | -
(S)-2-Acetolactate isomerase | (S)-2-Acetolactate <=> 2-Oxo-3-hydroxyisovalerate | cytosol | 5.4.99.3, 1.1.1.86 | ERR1022485.contigs.RAST.CDS.321 | -
ketol-acid reductoisomerase (2,3-dihydroxy-3-methylbutanoate) | (R)-2,3-Dihydroxy-3-methylbutanoate + NADP+ <=> 2-Oxo-3-hydroxyisovalerate + H+ + NADPH | cytosol | 1.1.1.86 | ERR1022485.contigs.RAST.CDS.321 | -

Subsystem: Valine, leucine, and isoleucine metabolism